One subsystem of 34105.52 (emmamglass/Bacterial_Pathogens_GENRE_Database), a genome-scale metabolic model of Streptobacillus moniliformis: 9 reactions and 9 genes.
The model file names no subsystems; reactions are grouped by the subsystem or pathway that their identifiers have in BiGG, VMH, KEGG or MetaCyc, so a group may be only a fragment of its pathway.
The model names genes by KEGG entries, such as smf:Smon_1215. These are probably homologs, not this organism's own genes.

1. dihydrolipoylprotein:NAD+ oxidoreductase, EC 1.8.1.4
   Dihydrolipolprotein + NAD <-> Lipoylprotein + NADH + H+  (cytosol)
   Genes: smf:Smon_1215

2. Creatine amidinohydrolase, EC 3.5.3.3
   Creatine + H2O -> Urea + Sarcosine  (cytosol)
   Genes: oar:OA238_c34120 or arq:BWQ92_15530

3. O-Phospho-L-homoserine phospho-lyase (adding water), EC 4.2.3.1, 4.2.99.2
   O-Phospho-L-homoserine + H2O -> L-Threonine + Phosphate  (cytosol)
   Genes: amt:Amet_3702

4. L-serine dehydratase, EC 4.3.1.19
   L-Threonine -> NH3 + 2-Oxobutyrate  (cytosol)
   Genes: smf:Smon_1331

5. Aspartate Kinase, EC 2.7.2.4
   ATP + L-Aspartate <-> ADP + 4-Phospho-L-aspartate  (cytosol)
   Genes: smf:Smon_1002

6. Aspartate-Semialdehyde Dehydrogenase, EC 1.2.1.11
   4-Phospho-L-aspartate + NADPH + H+ <-> L-Aspartate4-semialdehyde + NADP + Phosphate  (cytosol)
   Genes: smf:Smon_0997 or kci:CKCE_0405

7. L-Serine Ammonia-Lyase, EC 4.2.1.13, 4.3.1.17, 4.3.1.19
   L-Serine -> NH3 + Pyruvate  (cytosol)
   Genes: smf:Smon_1331

8. R09800, EC 3.5.4.44
   Ectoine + H2O <-> (2S)-2-acetamido-4-aminobutanoate  (cytosol)
   Genes: vim:GWK91_12205

9. p-cumic alcohol:NAD+ oxidoreductase, EC 1.2.1.8
   Betaine aldehyde + H2O + NAD <-> BET + NADH + 2 H+  (cytosol)

Subsystem: Glycine, serine and threonine metabolism